C_comes_ATCC27758 (cumbof/muODE): succinate to plastoquinol oxidase
Organism: an organism or community that the file does not name
7 reactions and 1 gene.

reaction | equation | compartment | EC | gene rule | PMID
fumarate reductase | Fumarate + Menaquinol 8 => Succinate + Menaquinone 8 | cytosol | 1.3.5.1 | NZ_DS499514_1_14 | -
fumarate reductase complex (i.e. FRD, involved in anaerobic respiration, repressed in aerobic respiration) | Succinate + Ubiquinone-8 => Fumarate + Ubiquinol-8 | cytosol | 1.3.5.1 | NZ_DS499514_1_14 | -
fumarate reductase | Fumarate + 2-Demethylmenaquinol 8 => Succinate + 2-Demethylmenaquinone 8 | cytosol | 1.3.5.1 | NZ_DS499514_1_14 | -
Succinic dehydrogenase | Succinate + Ubiquinone-6 => Fumarate + Ubiquinol-6 | cytosol | 1.3.5.1 | NZ_DS499514_1_14 | -
fumarate reductase | Fumarate + Menaquinol6 => Succinate + Menaquinone6 | cytosol | 1.3.5.1 | NZ_DS499514_1_14 | -
succinate dehydrogenase (menaquinol 7:0 proton) | Fumarate [cytosol] + mql7 [extracellular space] <=> Succinate [cytosol] + Menaquinone 7 [extracellular space] | several | 1.3.5.1 | NZ_DS499514_1_14 | -
succinate dehydrogenase (methylmenaquinol 7: 0proton) | Fumarate [cytosol] + methymenaquinol 7 [extracellular space] => Succinate [cytosol] + methylmenaquinone 7 [extracellular space] | several | 1.3.5.1 | NZ_DS499514_1_14 | -